One subsystem of 132 (SBRG/bigg_models), a genome-scale metabolic model of an organism or community that the file does not name: 23 reactions and 24 genes.

- D-Erythrose 4-phosphate + H2O + Phosphoenolpyruvate → 2-Dehydro-3-deoxy-D-arabino-heptonate 7-phosphate + Phosphate in the cytosol. 3-deoxy-D-arabino-heptulosonate 7-phosphate synthetase (EC 2.5.1.54), encoded by ECED1_3040 or ECED1_0715 or ECED1_1906.
- 2-Dehydro-3-deoxy-D-arabino-heptonate 7-phosphate → Phosphate + 3-Dehydroquinate in the cytosol. 3-dehydroquinate synthase (EC 4.2.3.4), encoded by ECED1_4047.
- 3-Dehydroquinate → 3-Dehydroshikimate + H2O in the cytosol. 3-dehydroquinate dehydratase, irreversible (EC 4.2.1.10), encoded by ECED1_1892.
- NADPH + 3-Dehydroshikimate + H+ ⇌ NADP+ + Shikimate in the cytosol. Shikimate dehydrogenase (EC 1.1.1.25, 1.1.1.282), encoded by ECED1_1891 or ECED1_3945.
- ATP + Shikimate → ADP + H+ + Shikimate 5-phosphate in the cytosol. Shikimate kinase (EC 2.7.1.71), encoded by ECED1_4048 or ECED1_0411.
- Shikimate 5-phosphate + Phosphoenolpyruvate ⇌ 5-O-(1-Carboxyvinyl)-3-phosphoshikimate + Phosphate in the cytosol. 3-phosphoshikimate 1-carboxyvinyltransferase (EC 2.5.1.19), encoded by ECED1_0935.
- 5-O-(1-Carboxyvinyl)-3-phosphoshikimate → Phosphate + chorismate in the cytosol. Chorismate synthase (EC 4.2.3.5), encoded by ECED1_2793.
- chorismate + L-Glutamine → H+ + Pyruvate + Anthranilate + L-Glutamate in the cytosol. Anthranilate synthase (EC 4.1.3.27), encoded by ECED1_1470 and ECED1_1471.
- Acetyl-CoA + Anthranilate → N-Acetylanthranilate + CoA in the cytosol. Acetyl-CoA:anthranilate acetyltransferase, encoded by ECED1_1616.
- Anthranilate + 5-Phospho-alpha-D-ribose 1-diphosphate → Diphosphate + N-(5-Phospho-D-ribosyl)anthranilate in the cytosol. Anthranilate phosphoribosyltransferase (EC 2.4.2.18), encoded by ECED1_1470.
- N-(5-Phospho-D-ribosyl)anthranilate → 1-(2-Carboxyphenylamino)-1-deoxy-D-ribulose 5-phosphate in the cytosol. Phosphoribosylanthranilate isomerase (irreversible) (EC 5.3.1.24), encoded by ECED1_1469.
- H+ + 1-(2-Carboxyphenylamino)-1-deoxy-D-ribulose 5-phosphate → H2O + CO2 + C'-(3-Indolyl)-glycerol 3-phosphate in the cytosol. Indole-3-glycerol-phosphate synthase (EC 4.1.1.48), encoded by ECED1_1469.
- L-Serine + C'-(3-Indolyl)-glycerol 3-phosphate → H2O + L-Tryptophan + Glyceraldehyde 3-phosphate in the cytosol. Tryptophan synthase (indoleglycerol phosphate) (EC 4.2.1.20), encoded by ECED1_1467 and ECED1_1468.
- H2O + L-Tryptophan ⇌ Pyruvate + Ammonium + Indole in the cytosol. Tryptophanase (L-tryptophan) (EC 4.1.99.1), encoded by ECED1_4399.
- L-Serine + Indole → H2O + L-Tryptophan in the cytosol. Tryptophan synthase (indole) (EC 4.2.1.122, 4.2.1.20), encoded by ECED1_1467 and ECED1_1468.
- C'-(3-Indolyl)-glycerol 3-phosphate → Glyceraldehyde 3-phosphate + Indole in the cytosol. Tryptophan synthase (indoleglycerol phosphate) (EC 4.1.2.8, 4.2.1.20), encoded by ECED1_1467 and ECED1_1468.
- 2-Oxoglutarate + L-Phenylalanine ⇌ Phenylpyruvate + L-Glutamate in the cytosol. Phenylalanine transaminase (EC 2.6.1.1, 2.6.1.5, 2.6.1.57), encoded by ECED1_4768 or ECED1_0958 or ECED1_4456.
- L-Tyrosine + 2-Oxoglutarate ⇌ L-Glutamate + 3-(4-Hydroxyphenyl)pyruvate in the cytosol. Tyrosine transaminase (EC 2.6.1.1, 2.6.1.5, 2.6.1.57), encoded by ECED1_4768 or ECED1_0958.
- chorismate → Prephenate in the cytosol. Chorismate mutase (EC 5.4.99.5), encoded by ECED1_3038 or ECED1_3039.
- NAD+ + Prephenate → NADH + CO2 + 3-(4-Hydroxyphenyl)pyruvate in the cytosol. Prephenate dehydrogenase (EC 1.3.1.12), encoded by ECED1_3039.
- H+ + Prephenate → Phenylpyruvate + H2O + CO2 in the cytosol. Prephenate dehydratase (EC 4.2.1.51, 4.2.1.91), encoded by ECED1_3038.
- NAD+ + Quinate ⇌ 2 H+ + NADH + 3-Dehydroquinate in the cytosol. Quinate dehydrogenase (EC 1.1.1.24, 1.1.1.282), encoded by ECED1_1891.
- H2O + Phosphotyrosine → L-Tyrosine + Phosphate in the periplasm. Phospho-L-tyrosine phosphatase (periplasmic), encoded by ECED1_4780.

Genes: ECED1_1616, ECED1_1470, ECED1_1471, ECED1_3038, ECED1_3039, ECED1_2793, ECED1_3040, ECED1_0715, ECED1_1906, ECED1_4047, ECED1_1892, ECED1_1469, ECED1_4768, ECED1_0958, ECED1_4456, ECED1_0935, ECED1_1891, ECED1_3945, ECED1_4048, ECED1_0411, ECED1_4399, ECED1_1467, ECED1_1468, ECED1_4780

Subsystem: Tyrosine, Tryptophan, and Phenylalanine Metabolism